One subsystem of AGORA2 Staphylococcus aureus subsp aureus NCTC 8325, a genome-scale metabolic model of Staphylococcus aureus subsp aureus NCTC 8325, version 2.01: 8 reactions and 9 genes.

reaction | equation | compartment | EC | gene rule | PMID
4-hydroxy-tetrahydrodipicolinate synthase | L-Aspartate 4-semialdehyde + Pyruvate <=> 4-hydroxy-tetrahydrodipicolinate + Water + proton | cytosol | - | 93061.5.1277.peg | -
4-hydroxy-tetrahydrodipicolinate reductase | 4-hydroxy-tetrahydrodipicolinate + proton + Nicotinamide adenine dinucleotide - reduced <=> Water + Nicotinamide adenine dinucleotide + 2,3,4,5-Tetrahydrodipicolinate | cytosol | - | 93061.5.1278.peg | -
L,L-diaminopimelate aminotransferase (irreversible) | L-glutamate + Water + proton + 2,3,4,5-Tetrahydrodipicolinate => LL-2,6-Diaminoheptanedioate + 2-Oxoglutarate | cytosol | - | 93061.5.1279.peg | -
diaminopimelate epimerase | LL-2,6-Diaminoheptanedioate <=> meso-2,6-Diaminoheptanedioate | cytosol | 5.1.1.7 | SAOUHSC_01400 | -
diaminopimelate decarboxylase | meso-2,6-Diaminoheptanedioate + proton => Carbon dioxide + L-lysine | cytosol | 4.1.1.20 | 93061.5.1629_21.peg | -
lysine decarboxylase | proton + L-lysine => 1,5-Diaminopentane + Carbon dioxide | cytosol | 4.1.1.18 | SAOUHSC_00450 | -
Acetyl-L,L-diaminopimelate aminotransferase | 2-Oxoglutarate + N6-Acetyl-LL-2,6-diaminoheptanedioate <=> N Acetyl L 2 amino 6 oxopimelate + L-glutamate | cytosol | 2.6.1.- | 93061.5.1280.peg or 93061.5.477.peg | -
N-acetyl-L,L-diaminopimelate deacetylase irreversible | Water + N6-Acetyl-LL-2,6-diaminoheptanedioate => LL-2,6-Diaminoheptanedioate + Acetate | cytosol | - | 93061.5.1281_18.peg | -

Genes: 93061.5.1279.peg, 93061.5.1278.peg, 93061.5.1277.peg, 93061.5.1280.peg, 93061.5.477.peg, 93061.5.1281_18.peg, 93061.5.1629_21.peg, SAOUHSC_01400, SAOUHSC_00450

Subsystem: Lysine metabolism